AGORA2 Escherichia coli O104 H4 str 11 03943: Folate metabolism
Organism: Escherichia coli O104 H4 str 11 03943
29 reactions and 36 genes.

1. 4-amino-4-deoxychorismate synthase, EC 2.6.1.85
   chorismate + L-glutamine => 4-amino-4-deoxychorismate + L-glutamate  (cytosol)
   Genes: 1240777.3.1064_21.peg or 1240777.3.4493_22.peg

2. 4-aminobenzoate synthase, EC 4.1.3.38
   4-amino-4-deoxychorismate => 4-Aminobenzoate + proton + Pyruvate  (cytosol)
   Genes: 1240777.3.152.peg

3. dihydropteroate synthase, EC 2.5.1.15
   2-Amino-4-hydroxy-6-hydroxymethyl-7,8-dihydropteridine + 4-Aminobenzoate => Dihydropteroate + Water  (cytosol)
   Genes: (BAE63_RS04335 or WP_000259029.1 or WP_000764731.1) or WP_000445231.1

4. dihydrofolate synthase, EC 6.3.2.12
   ATP + Dihydropteroate + L-glutamate => ADP + 7,8-Dihydrofolate + proton + hydrogenphosphate  (cytosol)
   Genes: 1240777.3.5099_11_19.peg

5. dihydrofolate reductase, EC 1.5.1.3
   7,8-Dihydrofolate + Nicotinamide adenine dinucleotide phosphate <=> Folate + Nicotinamide adenine dinucleotide phosphate - reduced  (cytosol)
   Genes: BAE63_RS15070 or (BAE63_RS13145 or WP_000624375.1 or BAE63_RS06970)

6. Dihydrofolate Reductase, EC 1.5.1.3
   7,8-Dihydrofolate + proton + Nicotinamide adenine dinucleotide phosphate - reduced <=> Nicotinamide adenine dinucleotide phosphate + 5,6,7,8-Tetrahydrofolate  (cytosol)
   Genes: 1240777.3.2637_12.peg

7. 5-Formyltetrahydrofolate:L-glutamate N-formiminotransferase
   5-formyltetrahydrofolate(2-) + L-glutamate <=> proton + N-Formyl-L-glutamate + 5,6,7,8-Tetrahydrofolate  (cytosol)
   Genes: WP_000004454.1 or BAE63_RS04870

8. TetrahydrofolateL-glutamate gamma-ligase (ADP-forming), EC 6.3.2.17
   ATP + L-glutamate + 5,6,7,8-Tetrahydrofolate => ADP + proton + hydrogenphosphate + Tetrahydrofolyl-[Glu](2)  (cytosol)
   Genes: 1240777.3.5099_11_19.peg

9. Glutamate formiminotransferase (EC 2.1.2.5) @ Glutamate formyltransferase
   5-Formiminotetrahydrofolate + L-glutamate <=> N-Formimidoyl-L-glutamate + proton + 5,6,7,8-Tetrahydrofolate  (cytosol)
   Genes: BAE63_RS04870 or WP_000004454.1

10. Glycine Cleavage System, EC 2.1.2.10
   Glycine + Nicotinamide adenine dinucleotide + 5,6,7,8-Tetrahydrofolate => Carbon dioxide + 5,10-Methylenetetrahydrofolate + Nicotinamide adenine dinucleotide - reduced + Ammonium  (cytosol)
   Genes: BAE63_RS26645 or WP_000173474.1 or WP_001028614.1

11. methylenetetrahydrofolate reductase NADPH2, EC 1.5.1.20
   5-Methyltetrahydrofolate + Nicotinamide adenine dinucleotide phosphate <=> 2 proton + 5,10-Methylenetetrahydrofolate + Nicotinamide adenine dinucleotide phosphate - reduced  (cytosol)
   Genes: BAE63_RS08790 or WP_000007520.1

12. Methylenetetrahydrofolate Dehydrogenase (NADP), EC 1.5.1.5
   5,10-Methylenetetrahydrofolate + Nicotinamide adenine dinucleotide phosphate <=> 5,10-Methenyltetrahydrofolate + Nicotinamide adenine dinucleotide phosphate - reduced  (cytosol)
   Genes: BAE63_RS17605 and BAE63_RS17605

13. aminomethyltransferase
   5-formyltetrahydrofolate(2-) + proton <=> Water + 5,10-Methenyltetrahydrofolate  (cytosol)
   Genes: BAE63_RS26645 or WP_001028614.1 or WP_000173474.1

14. Methenyltetrahydrofolate Cyclohydrolase, EC 3.5.4.9
   Water + 5,10-Methenyltetrahydrofolate <=> 10-Formyltetrahydrofolate + proton  (cytosol)
   Genes: BAE63_RS17605 and BAE63_RS17605

15. Folylpolyglutamate Synthetase (10Fthf), EC 6.3.2.17
   10-Formyltetrahydrofolate + ATP + 4 L-glutamate => 10-formyltetrahydrofolate-[Glu](5) + ADP + 3 Water + proton + hydrogenphosphate  (cytosol)
   Genes: BAE63_RS25615 and BAE63_RS25615

16. formyltetrahydrofolate deformylase, EC 3.5.1.10
   10-Formyltetrahydrofolate + Water => Formate + proton + 5,6,7,8-Tetrahydrofolate  (cytosol)
   Genes: WP_000555849.1 or BAE63_RS09235

17. rxn03005
   N2-Formyl-N1-(5-phospho-D-ribosyl)glycinamide + 2 proton + 5,6,7,8-Tetrahydrofolate <=> N1-(5-Phospho-D-ribosyl)glycinamide + Water + 5,10-Methenyltetrahydrofolate  (cytosol)
   Genes: WP_001028614.1 or WP_000173474.1 or BAE63_RS26645

18. dihydropteroate synthase, EC 2.5.1.15
   2-Amino-4-hydroxy-6-hydroxymethyl-7,8-dihydropteridine diphosphate + 4-Aminobenzoate => Dihydropteroate + Diphosphate  (cytosol)
   Genes: 1240777.3.1431.peg or 1240777.3.903.peg

19. alkaline phosphatase (Dihydroneopterin), EC 3.1.3.1
   7,8-dihydroneopterin 3-triphosphate(4-) + 3 Water => Dihydroneopterin + 2 proton + 3 hydrogenphosphate  (cytosol)
   Genes: BAE63_RS16855 or WP_001351506.1

20. dihydroneopterin aldolase, EC 4.1.2.25
   Dihydroneopterin => 2-Amino-4-hydroxy-6-hydroxymethyl-7,8-dihydropteridine + glycolaldehyde  (cytosol)
   Genes: 1240777.3.776_7.peg

21. 2-amino-4-hydroxy-6-hydroxymethyldihydropteridine diphosphokinase, EC 2.7.6.3
   2-Amino-4-hydroxy-6-hydroxymethyl-7,8-dihydropteridine + ATP => 2-Amino-4-hydroxy-6-hydroxymethyl-7,8-dihydropteridine diphosphate + AMP + proton  (cytosol)
   Genes: 1240777.3.2738.peg

22. Meso-diaminopimelate D-dehydrogenase, EC 1.4.1.16
   meso-2,6-Diaminoheptanedioate + Water + Nicotinamide adenine dinucleotide phosphate <=> proton + L-2-Amino-6-oxopimelate + Nicotinamide adenine dinucleotide phosphate - reduced + Ammonium  (cytosol)
   Genes: 1240777.3.429.peg

23. Dihydroneopterin triphosphate pyrophosphatase, EC 3.6.1.-
   7,8-dihydroneopterin 3-triphosphate(4-) + Water => Dihydroneopterin monophosphate + proton + Diphosphate  (cytosol)

24. Dihydroneopterin monophosphate dephosphorylase, EC 3.6.1.-
   Dihydroneopterin monophosphate + Water => Dihydroneopterin + hydrogenphosphate  (cytosol)

25. 5-Formethyltetrahydrofolate Cyclo-Ligase, EC 6.3.3.2
   5-formyltetrahydrofolate(2-) + ATP => ADP + 5,10-Methenyltetrahydrofolate + hydrogenphosphate  (cytosol)
   Genes: WP_000192748.1 or BAE63_RS02445

26. GTP 7, 8-8, 9-Dihydrolase, EC 3.5.4.16
   GTP + Water => Formamidopyrimidine nucleoside triphosphate  (cytosol)
   Genes: BAE63_RS24820 or (BAE63_RS07280 or WP_001065695.1)

27. Formamidopyrimidine Nucleoside Triphosphate 7, 8-8, 9-Dihydrolase, EC 3.5.4.16
   Formamidopyrimidine nucleoside triphosphate + Water => 2,5-Diaminopyrimidine nucleoside triphosphate + Formate + proton  (cytosol)
   Genes: BAE63_RS24820 or (BAE63_RS07280 or WP_001065695.1)

28. GTP 7, 8-8, 9-Dihydrolase, EC 3.5.4.16
   2,5-Diaminopyrimidine nucleoside triphosphate => 2,5-Diamino-6-(5-triphosphoryl-3,4-trihydroxy-2-oxopentyl)- amino-4-oxopyrimidine  (cytosol)
   Genes: BAE63_RS24820 or (WP_001065695.1 or BAE63_RS07280)

29. 2-Amino-4-Hydroxy-6- (Erythro-1, 2, 3-Trihydroxypropyl) Dihydropteridine Triphosphate 7, 8-8, 9-Dihydrolase, EC 3.5.4.16
   7,8-dihydroneopterin 3-triphosphate(4-) + Water => 2,5-Diamino-6-(5-triphosphoryl-3,4-trihydroxy-2-oxopentyl)- amino-4-oxopyrimidine  (cytosol)
   Genes: BAE63_RS24820 or (WP_001065695.1 or BAE63_RS07280)